1906168.0 (lanl/friendlyNets): Pyruvate metabolism
Organism: Candidatus Gastranaerophilales bacterium MH_37
4 reactions and 4 genes.
The model file names no subsystems; reactions are grouped by the subsystem or pathway that their identifiers have in BiGG, VMH, KEGG or MetaCyc, so a group may be only a fragment of its pathway.

reaction | equation | compartment | EC | gene rule | PMID
(S)-Malate:NADP+ oxidoreductase(oxaloacetate-decarboxylating) | NADP + L-Malate -> NADPH + CO2 + Pyruvate | cytosol | 1.1.1.40 | MCX4275327.1 | -
ATP:pyruvate,phosphate phosphotransferase | ATP + Phosphate + Pyruvate -> PPi + AMP + Phosphoenolpyruvate + 2 H+ | cytosol | 2.7.9.1 | MCX4275557.1 | -
(R)-S-Lactoylglutathione hydrolase | (R)-S-Lactoylglutathione + H2O -> D-Lactate + GSH + H+ | cytosol | 3.1.2.6 | MCX4274405.1 | -
(R)-S-Lactoylglutathione methylglyoxal-lyase (isomerizing) | (R)-S-Lactoylglutathione <-> GSH + 2-Oxopropanal | cytosol | 4.4.1.5 | MCX4275526.1 | -

Genes: MCX4275557.1, MCX4275327.1, MCX4274405.1, MCX4275526.1